One subsystem of iFF708 (Sophlechim/Modelagem-in-silico-de-plataformas-microbianas-em-escala-gen-mica), a genome-scale metabolic model of Saccharomyces cerevisiae S288C: 4 reactions and 4 genes.

1. (DL)-glycerol-3-phosphatase 2, EC 3.1.3.-
   sn-glycerol 3-phosphate_C3H9O6P → glycerol_C3H8O3 + phosphate_H3O4P  (cytosol)
   Genes: GPP2 [YER062C]

2. (DL)-glycerol-3-phosphatase 1, EC 3.1.3.-
   sn-glycerol 3-phosphate_C3H9O6P → glycerol_C3H8O3 + phosphate_H3O4P  (cytosol)
   Genes: GPP1 [YIL053W]

3. Chitin deacetylase 2, EC 3.5.1.41
   chitin → acetate_C2H4O2 + chitosan  (cytosol)
   Genes: CDA2 [YLR308W]

4. Chitin deacetylase 1, EC 3.5.1.41
   chitin → acetate_C2H4O2 + chitosan  (cytosol)
   Genes: CDA1 [YLR307W]

Subsystem: Aminosugars metabolism